AGORA2 Streptococcus sobrinus NIDR 6715 7: Purine synthesis
Organism: Streptococcus sobrinus NIDR 6715 7
11 reactions and 10 genes.

1. adenylsuccinate lyase, EC 4.3.2.2
   N6-(1,2-Dicarboxyethyl)-AMP <-> AMP + Fumarate  (cytosol)
   Genes: DLJ51_RS00410

2. adenylosuccinate lyase, EC 4.3.2.2
   (S)-2-[5-Amino-1-(5-phospho-D-ribosyl)imidazole-4-carboxamido]succinate <-> 5-Amino-1-(5-Phospho-D-ribosyl)imidazole-4-carboxamide + Fumarate  (cytosol)
   Genes: DLJ51_RS00410

3. Phosphoribosylaminoimidazolecarboxamide Formyltransferase, EC 2.1.2.3
   10-Formyltetrahydrofolate + 5-Amino-1-(5-Phospho-D-ribosyl)imidazole-4-carboxamide <-> 5-Formamido-1-(5-phospho-D-ribosyl)imidazole-4-carboxamide + 5,6,7,8-Tetrahydrofolate  (cytosol)
   Genes: DLJ51_RS00330 and DLJ51_RS00330

4. IMP Cyclohydrolase, EC 2.1.2.3, 3.5.4.10
   Water + IMP <-> 5-Formamido-1-(5-phospho-D-ribosyl)imidazole-4-carboxamide  (cytosol)
   Genes: DLJ51_RS00330 and DLJ51_RS00330

5. Glutamine Phosphoribosyldiphosphate Amidotransferase, EC 2.4.2.14
   L-glutamine + Water + 5-Phospho-alpha-D-ribose 1-diphosphate -> L-glutamate + Diphosphate + 5-Phospho-beta-D-ribosylamine  (cytosol)
   Genes: DLJ51_RS00310

6. phosphoribosylglycinamide synthetase, EC 6.3.4.13
   ATP + Glycine + 5-Phospho-beta-D-ribosylamine -> ADP + N1-(5-Phospho-D-ribosyl)glycinamide + proton + hydrogenphosphate  (cytosol)
   Genes: DLJ51_RS00365

7. phosphoribosylglycinamide formyltransferase, irreversible, EC 2.1.2.2
   10-Formyltetrahydrofolate + N1-(5-Phospho-D-ribosyl)glycinamide -> N2-Formyl-N1-(5-phospho-D-ribosyl)glycinamide + proton + 5,6,7,8-Tetrahydrofolate  (cytosol)
   Genes: DLJ51_RS00320

8. Phosphoribosylformylglycinamidine Synthase, EC 6.3.5.3
   ATP + N2-Formyl-N1-(5-phospho-D-ribosyl)glycinamide + L-glutamine + Water -> ADP + 2-(Formamido)-N1-(5-phospho-D-ribosyl)acetamidine + L-glutamate + proton + hydrogenphosphate  (cytosol)
   Genes: DLJ51_RS00300 and DLJ51_RS00300 and unknown gene

9. phosphoribosylaminoimidazole synthase, EC 6.3.3.1
   ATP + 2-(Formamido)-N1-(5-phospho-D-ribosyl)acetamidine -> ADP + 5-amino-1-(5-phospho-D-ribosyl)imidazole + 2 proton + hydrogenphosphate  (cytosol)
   Genes: DLJ51_RS00315

10. Phosphoribosylaminoimidazole carboxylase, EC 4.1.1.21
   5-amino-1-(5-phospho-D-ribosyl)imidazole + ATP + Bicarbonate -> 5-amino-1-(5-phospho-D-ribosyl)imidazole-4-carboxylate + ADP + proton + hydrogenphosphate  (cytosol)
   Genes: DLJ51_RS00380 and DLJ51_RS00385

11. phosphoribosylaminoimidazolesuccinocarboxamide synthase, EC 6.3.2.6
   5-amino-1-(5-phospho-D-ribosyl)imidazole-4-carboxylate + L-aspartate + ATP -> (S)-2-[5-Amino-1-(5-phospho-D-ribosyl)imidazole-4-carboxamido]succinate + ADP + proton + hydrogenphosphate  (cytosol)
   Genes: DLJ51_RS00295

Genes: DLJ51_RS00410, DLJ51_RS00330, DLJ51_RS00380, DLJ51_RS00385, DLJ51_RS00320, DLJ51_RS00310, DLJ51_RS00365, DLJ51_RS00315, DLJ51_RS00295, DLJ51_RS00300